Folate metabolism in Escherichia coli EC1845
Subsystem of AGORA2 Escherichia coli EC1845, a genome-scale metabolic model of Escherichia coli EC1845, version 2.01. It holds 29 reactions and 32 genes.

1. 4-amino-4-deoxychorismate synthase, EC 2.6.1.85
   chorismate + L-glutamine → 4-amino-4-deoxychorismate + L-glutamate  (cytosol)
   Genes: 1005540.3.2205_22.peg or 1005540.3.3999_21.peg
   MetaNetX MNXR30623

2. 4-aminobenzoate synthase, EC 4.1.3.38
   4-amino-4-deoxychorismate → 4-Aminobenzoate + H+ + Pyruvate  (cytosol)
   Genes: 1005540.3.1355.peg
   MetaNetX MNXR467

3. dihydropteroate synthase, EC 2.5.1.15
   2-Amino-4-hydroxy-6-hydroxymethyl-7,8-dihydropteridine + 4-Aminobenzoate → Dihydropteroate + H2O  (cytosol)
   Genes: (ECEC1845_RS06670 or WP_000764731.1) or WP_000445231.1
   MetaNetX MNXR1587

4. dihydrofolate synthase, EC 6.3.2.12
   ATP + Dihydropteroate + L-glutamate → ADP + 7,8-Dihydrofolate + H+ + phosphate  (cytosol)
   Genes: 1005540.3.2906_11_19.peg
   MetaNetX MNXR32670

5. dihydrofolate reductase, EC 1.5.1.3
   7,8-Dihydrofolate + NADP+ ⇌ Folate + NADPH  (cytosol)
   Genes: ECEC1845_RS15225 or (ECEC1845_RS24775 or WP_000624372.1)
   MetaNetX MNXR2269

6. Dihydrofolate Reductase, EC 1.5.1.3
   7,8-Dihydrofolate + H+ + NADPH ⇌ NADP+ + 5,6,7,8-Tetrahydrofolate  (cytosol)
   Genes: 1005540.3.26_12.peg
   Rhea 15012; KEGG R00939; MetaNetX MNXR97401

7. 5-Formyltetrahydrofolate:L-glutamate N-formiminotransferase
   5-formyltetrahydrofolate(2-) + L-glutamate ⇌ H+ + N-Formyl-L-glutamate + 5,6,7,8-Tetrahydrofolate  (cytosol)
   Genes: ECEC1845_RS06195 or WP_000004459.1

8. TetrahydrofolateL-glutamate gamma-ligase (ADP-forming), EC 6.3.2.17
   ATP + L-glutamate + 5,6,7,8-Tetrahydrofolate → ADP + H+ + phosphate + Tetrahydrofolyl-[Glu](2)  (cytosol)
   Genes: 1005540.3.2906_11_19.peg
   MetaNetX MNXR82872

9. Glutamate formiminotransferase (EC 2.1.2.5) @ Glutamate formyltransferase
   5-Formiminotetrahydrofolate + L-glutamate ⇌ N-Formimidoyl-L-glutamate + H+ + 5,6,7,8-Tetrahydrofolate  (cytosol)
   Genes: WP_000004459.1 or ECEC1845_RS06195
   MetaNetX MNXR32839

10. Glycine Cleavage System, EC 2.1.2.10
   Glycine + NAD+ + 5,6,7,8-Tetrahydrofolate → CO2 + 5,10-Methylenetetrahydrofolate + NADH + Ammonium  (cytosol)
   Genes: ECEC1845_RS09875 or WP_001028610.1
   MetaNetX MNXR83036

11. methylenetetrahydrofolate reductase NADPH2, EC 1.5.1.20
   5-Methyltetrahydrofolate + NADP+ ⇌ 2 H+ + 5,10-Methylenetetrahydrofolate + NADPH  (cytosol)
   Genes: WP_001008791.1 or ECEC1845_RS02740
   MetaNetX MNXR3645

12. Methylenetetrahydrofolate Dehydrogenase (NADP), EC 1.5.1.5
   5,10-Methylenetetrahydrofolate + NADP+ ⇌ 5,10-Methenyltetrahydrofolate + NADPH  (cytosol)
   Genes: ECEC1845_RS22260 and ECEC1845_RS22260
   Rhea 22815; KEGG R01220; MetaNetX MNXR101749

13. aminomethyltransferase
   5-formyltetrahydrofolate(2-) + H+ ⇌ H2O + 5,10-Methenyltetrahydrofolate  (cytosol)
   Genes: WP_001028610.1 or ECEC1845_RS09875
   MetaNetX MNXR2272

14. Methenyltetrahydrofolate Cyclohydrolase, EC 3.5.4.9
   H2O + 5,10-Methenyltetrahydrofolate ⇌ 10-Formyltetrahydrofolate + H+  (cytosol)
   Genes: ECEC1845_RS22260 and ECEC1845_RS22260
   Rhea 23703; KEGG R01655; MetaNetX MNXR101748

15. Folylpolyglutamate Synthetase (10Fthf), EC 6.3.2.17
   10-Formyltetrahydrofolate + ATP + 4 L-glutamate → 10-formyltetrahydrofolate-[Glu](5) + ADP + 3 H2O + H+ + phosphate  (cytosol)
   Genes: ECEC1845_RS10980 and ECEC1845_RS10980
   MetaNetX MNXR81305

16. formyltetrahydrofolate deformylase, EC 3.5.1.10
   10-Formyltetrahydrofolate + H2O → Formate + H+ + 5,6,7,8-Tetrahydrofolate  (cytosol)
   Genes: ECEC1845_RS17420 or WP_000555853.1
   MetaNetX MNXR2317

17. rxn03005
   N2-Formyl-N1-(5-phospho-D-ribosyl)glycinamide + 2 H+ + 5,6,7,8-Tetrahydrofolate ⇌ N1-(5-Phospho-D-ribosyl)glycinamide + H2O + 5,10-Methenyltetrahydrofolate  (cytosol)
   Genes: ECEC1845_RS09875 or WP_001028610.1

18. dihydropteroate synthase, EC 2.5.1.15
   2-Amino-4-hydroxy-6-hydroxymethyl-7,8-dihydropteridine diphosphate + 4-Aminobenzoate → Dihydropteroate + Diphosphate  (cytosol)
   Genes: 1005540.3.3841.peg
   MetaNetX MNXR69004

19. alkaline phosphatase (Dihydroneopterin), EC 3.1.3.1
   7,8-dihydroneopterin 3-triphosphate(4-) + 3 H2O → Dihydroneopterin + 2 H+ + 3 phosphate  (cytosol)
   Genes: ECEC1845_RS23000 or WP_001301493.1
   MetaNetX MNXR603

20. dihydroneopterin aldolase, EC 4.1.2.25
   Dihydroneopterin → 2-Amino-4-hydroxy-6-hydroxymethyl-7,8-dihydropteridine + glycolaldehyde  (cytosol)
   Genes: 1005540.3.3721_7.peg
   MetaNetX MNXR1567

21. 2-amino-4-hydroxy-6-hydroxymethyldihydropteridine diphosphokinase, EC 2.7.6.3
   2-Amino-4-hydroxy-6-hydroxymethyl-7,8-dihydropteridine + ATP → 2-Amino-4-hydroxy-6-hydroxymethyl-7,8-dihydropteridine diphosphate + AMP + H+  (cytosol)
   Genes: 1005540.3.120.peg
   MetaNetX MNXR55638

22. Meso-diaminopimelate D-dehydrogenase, EC 1.4.1.16
   meso-2,6-Diaminoheptanedioate + H2O + NADP+ ⇌ H+ + L-2-Amino-6-oxopimelate + NADPH + Ammonium  (cytosol)
   Genes: 1005540.3.3477.peg
   MetaNetX MNXR93769

23. Dihydroneopterin triphosphate pyrophosphatase, EC 3.6.1.-
   7,8-dihydroneopterin 3-triphosphate(4-) + H2O → Dihydroneopterin monophosphate + H+ + Diphosphate  (cytosol)
   MetaNetX MNXR1717

24. Dihydroneopterin monophosphate dephosphorylase, EC 3.6.1.-
   Dihydroneopterin monophosphate + H2O → Dihydroneopterin + phosphate  (cytosol)
   MetaNetX MNXR1716

25. 5-Formethyltetrahydrofolate Cyclo-Ligase, EC 6.3.3.2
   5-formyltetrahydrofolate(2-) + ATP → ADP + 5,10-Methenyltetrahydrofolate + phosphate  (cytosol)
   Genes: WP_000192748.1 or ECEC1845_RS07945
   Rhea 10491; KEGG R02301; MetaNetX MNXR99668

26. GTP 7, 8-8, 9-Dihydrolase, EC 3.5.4.16
   GTP + H2O → Formamidopyrimidine nucleoside triphosphate  (cytosol)
   Genes: ECEC1845_RS11750 or (WP_001065705.1 or ECEC1845_RS04085)
   MetaNetX MNXR2834

27. Formamidopyrimidine Nucleoside Triphosphate 7, 8-8, 9-Dihydrolase, EC 3.5.4.16
   Formamidopyrimidine nucleoside triphosphate + H2O → 2,5-Diaminopyrimidine nucleoside triphosphate + Formate + H+  (cytosol)
   Genes: ECEC1845_RS11750 or (ECEC1845_RS04085 or WP_001065705.1)
   MetaNetX MNXR85297

28. GTP 7, 8-8, 9-Dihydrolase, EC 3.5.4.16
   2,5-Diaminopyrimidine nucleoside triphosphate → 2,5-Diamino-6-(5-triphosphoryl-3,4-trihydroxy-2-oxopentyl)- amino-4-oxopyrimidine  (cytosol)
   Genes: ECEC1845_RS11750 or (ECEC1845_RS04085 or WP_001065705.1)
   MetaNetX MNXR74388

29. 2-Amino-4-Hydroxy-6- (Erythro-1, 2, 3-Trihydroxypropyl) Dihydropteridine Triphosphate 7, 8-8, 9-Dihydrolase, EC 3.5.4.16
   7,8-dihydroneopterin 3-triphosphate(4-) + H2O → 2,5-Diamino-6-(5-triphosphoryl-3,4-trihydroxy-2-oxopentyl)- amino-4-oxopyrimidine  (cytosol)
   Genes: ECEC1845_RS11750 or (ECEC1845_RS04085 or WP_001065705.1)
   MetaNetX MNXR74304

Genes: ECEC1845_RS06195, WP_000004459.1, 1005540.3.1355.peg, 1005540.3.2205_22.peg, 1005540.3.3999_21.peg, ECEC1845_RS23000, WP_001301493.1, 1005540.3.3477.peg, ECEC1845_RS15225, ECEC1845_RS24775, WP_000624372.1, 1005540.3.26_12.peg, 1005540.3.2906_11_19.peg, 1005540.3.3721_7.peg, ECEC1845_RS06670, WP_000764731.1, WP_000445231.1, 1005540.3.3841.peg, WP_001028610.1, ECEC1845_RS09875, ECEC1845_RS10980, WP_000192748.1, ECEC1845_RS07945, ECEC1845_RS17420, WP_000555853.1, 1005540.3.120.peg, WP_001008791.1, ECEC1845_RS02740, ECEC1845_RS22260, ECEC1845_RS11750, WP_001065705.1, ECEC1845_RS04085